One subsystem of 1574624.5 (emmamglass/ProbioticsAndWomensHealth), a genome-scale metabolic model of Cutibacterium namnetense: 6 reactions and 6 genes.
The model file names no subsystems; reactions are grouped by the subsystem or pathway that their identifiers have in BiGG, VMH, KEGG or MetaCyc, so a group may be only a fragment of its pathway.
Gene identifiers with a prefix, such as slac:SKTS_14590, appear to be sequence matches in KEGG and can belong to other species.

- UDP-N-acetylmuramoyl-L-alanyl-D-glutamyl-L-lysine + ATP + Ala-Ala ⇌ UDP-N-acetylmuramoyl-L-alanyl-D-glutamyl-L-lysyl-D-alanyl-D-alanine + ADP + Phosphate + H+ in the cytosol. Udp-N-Acetylmuramoyl-L-Alanyl-D-Glutamyl-L-Lysine:Alanyl-D-Alanine Ligase (Adp-Forming) (EC 6.3.2.10), encoded by slac:SKTS_14590 or pac:PPA0754.
- Bactoprenyl diphosphate + H2O → Phosphate + 2 H+ + Undecaprenylphosphate in the cytosol. Undecaprenyl-diphosphate phosphohydrolase (EC 3.6.1.27), encoded by prl:BCB70_07270.
- UDPMurAc(oyl-L-Ala-D-gamma-Glu-L-Lys-D-Ala-D-Ala) + Undecaprenylphosphate ⇌ MurAc(oyl-L-Ala-D-gamma-Glu-L-Lys-D-Ala-D-Ala)-diphospho- undecaprenol + UMP in the cytosol. Udpmurac(Oyl-L-Ala-D-Gamma-Glu-L-Lys-D-Ala-D-Ala):Undecaprenyl-Phosphate Phospho-N-Acetylmuramoyl-Pentapeptide-Transferase (EC 2.7.8.13), encoded by pac:PPA0755.
- Undecaprenylphosphate + UDP-N-acetylmuramoyl-L-alanyl-D-glutamyl-6-carboxy-L-lysyl-D-alanyl- D-alanine ⇌ UMP + Undecaprenyl-diphospho-N-acetylmuramoyl-L-alanyl-D-glutamyl-meso-2-6-diaminopimeloyl-D-alanyl-D-alanine in the cytosol. Udp-N-Acetylmuramoyl-L-Alanyl-Gamma-D-Glutamyl-Meso-2,6-Diaminopimeloyl-D-Alanyl-D-Alanine:Undecaprenyl-Phosphate Phospho-N-Acetylmuramoyl-Pentapeptide-Transferase (EC 2.7.8.13), encoded by pac:PPA0755.
- Undecaprenyl-diphospho-N-acetylmuramoyl-L-alanyl-D-glutamyl-meso-2-6-diaminopimeloyl-D-alanyl-D-alanine + UDP-N-acetylglucosamine ⇌ Undecaprenyl-diphospho-N-acetylmuramoyl--N-acetylglucosamine-L-ala-D-glu-meso-2-6-diaminopimeloyl-D-ala-D-ala + UDP in the cytosol. Udp-N-Acetyl-D-Glucosamine:Undecaprenyl-Diphospho-N-Acetylmuramoyl-L-Alanyl-Gamma-D-Glutamyl-Meso-2,6-Diaminopimeloyl-D-Alanyl-D-Alanine 4-Beta-N-Acetylglucosaminlytransferase (EC 2.4.1.227), encoded by pac:PPA0758 or lxy:O159_16300.
- MurAc(oyl-L-Ala-D-gamma-Glu-L-Lys-D-Ala-D-Ala)-diphospho- undecaprenol + UDP-N-acetylglucosamine ⇌ Undecaprenyl-diphospho-N-acetylmuramoyl-(N-acetylglucosamine)-L-alanyl-gamma-D-glutamyl-L-lysyl-D-alanyl-D-alanine + UDP in the cytosol. Udp-N-Acetyl-D-Glucosamine:N-Acetyl-Alpha-D-Muramyl(Oyl-L-Ala-Gamma-D-Glu-L-Lys-D-Ala-D-Ala)-Diphosphoundecaprenol 4-Beta-N-Acetylglucosaminlytransferase (EC 2.4.1.227), encoded by pac:PPA0758 or lxy:O159_16300.

Subsystem: Peptidoglycan biosynthesis